SRR9220085.asm1 (Gibbons-Lab/2021_microbiome_course_data): Glycolysis / Gluconeogenesis
Organism: an organism or community that the file does not name
26 reactions and 27 genes.
The model file names no subsystems; reactions are grouped by the subsystem or pathway that their identifiers have in BiGG, VMH, KEGG or MetaCyc, so a group may be only a fragment of its pathway.

1. Alcohol dehydrogenase (ethanol, NADP) (ALCD2y), EC 1.1.1.1, 1.1.1.184, 1.1.1.2, 1.1.1.21, 1.1.1.71
   Ethanol + NADP+ <-> Acetaldehyde + H+ + NADPH  (cytosol)
   Genes: k141_11_382 or k141_11_58 or k141_22_46

2. Enolase (ENO), EC 4.2.1.11
   D-Glycerate 2-phosphate <-> H2O + Phosphoenolpyruvate  (cytosol)
   Genes: k141_11_204

3. Pyruvate kinase (PYK), EC 2.7.1.40
   ADP + H+ + Phosphoenolpyruvate -> ATP + Pyruvate  (cytosol)
   Genes: k141_11_238

4. L-lactate dehydrogenase (LDH_L), EC 1.1.1.27
   L-Lactate + NAD+ <-> H+ + NADH + Pyruvate  (cytosol)
   Genes: k141_20_143 or k141_23_449

5. Pyruvate dehydrogenase (PDH), EC 1.2.1.51, 1.2.4.1, 1.8.1.4, 2.3.1.12
   CoA + NAD+ + Pyruvate -> Acetyl-CoA + CO2 + NADH  (cytosol)
   Genes: k141_11_533

6. Phosphoenolpyruvate synthase (PPS), EC 2.7.9.2
   ATP + H2O + Pyruvate -> AMP + 2 H+ + Phosphoenolpyruvate + Phosphate  (cytosol)
   Genes: k141_23_283

7. Fructose-bisphosphate aldolase (FBA), EC 4.1.2.13
   D-Fructose 1,6-bisphosphate <-> Dihydroxyacetone phosphate + Glyceraldehyde 3-phosphate  (cytosol)
   Genes: k141_23_409

8. Triose-phosphate isomerase (TPI), EC 5.3.1.1
   Dihydroxyacetone phosphate <-> Glyceraldehyde 3-phosphate  (cytosol)
   Genes: k141_11_407 or k141_11_408

9. Fructose 6-phosphate aldolase (F6PA), EC 4.1.2
   D-Fructose 6-phosphate <-> Dihydroxyacetone + Glyceraldehyde 3-phosphate  (cytosol)

10. Glyceraldehyde-3-phosphate dehydrogenase (GAPD), EC 1.2.1.12, 1.2.1.59
   Glyceraldehyde 3-phosphate + NAD+ + Phosphate <-> 3-Phospho-D-glyceroyl phosphate + H+ + NADH  (cytosol)
   Genes: k141_20_106

11. Glyceraldehyde-3-phosphate dehydrogenase (NAD(P)+) (phosphorylating) (GAPDi_nadp), EC 1.2.1.13, 1.2.1.59
   3-Phospho-D-glyceroyl phosphate + H+ + NADPH -> Glyceraldehyde 3-phosphate + NADP+ + Phosphate  (cytosol)
   Genes: k141_20_106

12. Phosphoglycerate kinase (PGK), EC 2.7.2.3
   3-Phospho-D-glycerate + ATP <-> 3-Phospho-D-glyceroyl phosphate + ADP  (cytosol)
   Genes: k141_11_407

13. Fructose-bisphosphatase (FBP), EC 3.1.3.11
   D-Fructose 1,6-bisphosphate + H2O -> D-Fructose 6-phosphate + Phosphate  (cytosol)
   Genes: k141_20_21

14. Glucose 6 phosphate isomerase (G6PI3), EC 5.3.1.9
   Beta D glucose 6 phosphate <-> D-Fructose 6-phosphate  (cytosol)
   Genes: k141_23_217

15. Glucose-6-phosphate isomerase (PGI), EC 5.3.1.9
   D-Glucose 6-phosphate <-> D-Fructose 6-phosphate  (cytosol)
   Genes: k141_23_217

16. Glucose-6-phosphateisomerase,glycosome (PGI1c)
   Alpha-D-glucose 6 phosphate <-> D-Fructose 6-phosphate  (cytosol)
   Genes: k141_23_217

17. Glucose-1-phosphatase (G1PP), EC 3.1.3.10
   D-Glucose 1-phosphate + H2O -> D-Glucose + Phosphate  (cytosol)
   Genes: k141_11_347 or k141_11_498 or k141_20_21

18. Hexokinase (D-glucose:ATP) (HEX1), EC 2.7.1.1, 2.7.1.2
   ATP + D-Glucose -> ADP + D-Glucose 6-phosphate + H+  (cytosol)
   Genes: k141_11_546 or k141_20_121 or k141_7_30 or k141_7_34

19. Glucose-6-phosphate phosphatase (G6PP), EC 3.1.3.58, 3.1.3.9
   D-Glucose 6-phosphate + H2O -> D-Glucose + Phosphate  (cytosol)
   Genes: k141_11_498 or k141_11_546

20. Glucose-1-phosphatase (G1PPpp), EC 3.1.3.10
   D-Glucose 1-phosphate + H2O -> D-Glucose + Phosphate  (periplasm)
   Genes: k141_16_17

21. Glycine-cleavage complex (GCCc), EC 1.8.1.4
   Dihydrolipolprotein H2S2X + NAD+ -> H+ + Lipoylprotein S2X + NADH  (cytosol)
   Genes: k141_11_533 or k141_21_56

22. Glucose-1-phosphate adenylyltransferase (GLGC), EC 2.7.7.27
   ATP + D-Glucose 1-phosphate + H+ -> ADPglucose + Diphosphate  (cytosol)
   Genes: k141_11_282

23. Glucokinase/hexokinase (glc-A) (GLUKA_1)
   ATP + Alpha D-glucose -> ADP + Alpha-D-glucose 6 phosphate + H+  (cytosol)
   Genes: k141_7_34

24. Phosphoglycerate mutase (PGM), EC 5.4.2.1, 5.4.2.11, 5.4.2.12
   D-Glycerate 2-phosphate <-> 3-Phospho-D-glycerate  (cytosol)
   Genes: k141_23_61

25. 1,4-alpha-glucan branching enzyme (glycogen -> bglycogen) (GLBRAN2), EC 2.4.1.18
   Glycogen C6H10O5 -> Branching glycogen  (cytosol)
   Genes: k141_11_227

26. Glycogen debranching enzyme (bglycogen -> glycogen) (GLDBRAN2), EC 2.4.1.18
   Branching glycogen -> Glycogen C6H10O5  (cytosol)
   Genes: k141_11_245

Genes: k141_11_382, k141_11_58, k141_22_46, k141_11_204, k141_23_409, k141_20_21, k141_11_347, k141_11_498, k141_16_17, k141_23_217, k141_11_546, k141_20_106, k141_11_533, k141_21_56, k141_11_227, k141_11_245, k141_11_282, k141_7_34, k141_20_121, k141_7_30, k141_20_143, k141_23_449, k141_11_407, k141_23_61, k141_23_283, k141_11_238, k141_11_408